A KEGG organism pathway
Organism: Thermanaerovibrio acidaminovorans (Prokaryotes > Bacteria > Synergistota > Thermanaerovibrio)
The steps and any description are KEGG's general ones. This genome's genes are matched to them by orthology.

Reaction sequence 1
1) Pyruvate => (S)-2-Acetolactate. (S)-2-Acetolactate + CO2 <=> 2 Pyruvate (R00226, EC 2.2.1.6). Catalysed by acetolactate synthase I/II/III large subunit: Taci_1613; acetolactate synthase I/III small subunit: Taci_1607.
2) (S)-2-Acetolactate <=> 3-Hydroxy-3-methyl-2-oxobutanoic acid (R05071, EC 1.1.1.86). Catalysed by ketol-acid reductoisomerase: Taci_1608.
3) 3-Hydroxy-3-methyl-2-oxobutanoic acid => (R)-2,3-Dihydroxy-3-methylbutanoate. (R)-2,3-Dihydroxy-3-methylbutanoate + NADP+ <=> 3-Hydroxy-3-methyl-2-oxobutanoic acid + NADPH + H+ (R04440, EC 1.1.1.86). Catalysed by ketol-acid reductoisomerase: Taci_1608.
- Alternative to steps 2-3: (S)-2-Acetolactate => (R)-2,3-Dihydroxy-3-methylbutanoate. (R)-2,3-Dihydroxy-3-methylbutanoate + NADP+ <=> (S)-2-Acetolactate + NADPH + H+ (R04439, EC 1.1.1.86). Catalysed by ketol-acid reductoisomerase: Taci_1608.
4) (R)-2,3-Dihydroxy-3-methylbutanoate => 3-Methyl-2-oxobutanoic acid. (R)-2,3-Dihydroxy-3-methylbutanoate <=> 3-Methyl-2-oxobutanoic acid + H2O (R04441, EC 4.2.1.9). Catalysed by dihydroxy-acid dehydratase: Taci_1614.
5) 3-Methyl-2-oxobutanoic acid <=> L-Valine. L-Valine + 2-Oxoglutarate <=> 3-Methyl-2-oxobutanoic acid + L-Glutamate (R01214, EC 2.6.1.42). Catalysed by branched-chain amino acid aminotransferase: Taci_0257, Taci_1615.
6) New starting compound: 2-Oxobutanoate => (S)-2-Aceto-2-hydroxybutanoate. Pyruvate + 2-Oxobutanoate <=> (S)-2-Aceto-2-hydroxybutanoate + CO2 (R08648, EC 2.2.1.6). Catalysed by acetolactate synthase I/II/III large subunit: Taci_1613; acetolactate synthase I/III small subunit: Taci_1607.
7) (S)-2-Aceto-2-hydroxybutanoate <=> (R)-3-Hydroxy-3-methyl-2-oxopentanoate (R05069, EC 1.1.1.86). Catalysed by ketol-acid reductoisomerase: Taci_1608.
8) (R)-3-Hydroxy-3-methyl-2-oxopentanoate => (R)-2,3-Dihydroxy-3-methylpentanoate. (R)-2,3-Dihydroxy-3-methylpentanoate + NADP+ <=> (R)-3-Hydroxy-3-methyl-2-oxopentanoate + NADPH + H+ (R05068, EC 1.1.1.86). Catalysed by ketol-acid reductoisomerase: Taci_1608.
9) (R)-2,3-Dihydroxy-3-methylpentanoate => (S)-3-Methyl-2-oxopentanoic acid. (R)-2,3-Dihydroxy-3-methylpentanoate <=> (S)-3-Methyl-2-oxopentanoic acid + H2O (R05070, EC 4.2.1.9). Catalysed by dihydroxy-acid dehydratase: Taci_1614.
10) (S)-3-Methyl-2-oxopentanoic acid <=> L-Isoleucine. L-Isoleucine + 2-Oxoglutarate <=> (S)-3-Methyl-2-oxopentanoic acid + L-Glutamate (R02199, EC 2.6.1.42). Catalysed by branched-chain amino acid aminotransferase: Taci_0257, Taci_1615.

Reaction sequence 2
1) Glycerone phosphate <=> D-Glyceraldehyde 3-phosphate. D-Glyceraldehyde 3-phosphate <=> Glycerone phosphate (R01015, EC 5.3.1.1). Catalysed by triosephosphate isomerase (TIM): Taci_0891.
2) D-Glyceraldehyde 3-phosphate <=> 3-Phospho-D-glyceroyl phosphate. D-Glyceraldehyde 3-phosphate + Orthophosphate + NAD+ <=> 3-Phospho-D-glyceroyl phosphate + NADH + H+ (R01061, EC 1.2.1.12). Catalysed by glyceraldehyde 3-phosphate dehydrogenase (phosphorylating): Taci_0889.
3) 3-Phospho-D-glyceroyl phosphate <=> 3-Phospho-D-glycerate. ATP + 3-Phospho-D-glycerate <=> ADP + 3-Phospho-D-glyceroyl phosphate (R01512, EC 2.7.2.3). Catalysed by phosphoglycerate kinase: Taci_0890.
4) 3-Phospho-D-glycerate <=> 2-Phospho-D-glycerate. 2-Phospho-D-glycerate <=> 3-Phospho-D-glycerate (R01518, EC 5.4.2.11). Catalysed by 2,3-bisphosphoglycerate-dependent phosphoglycerate mutase: Taci_1424.
5) 2-Phospho-D-glycerate <=> Phosphoenolpyruvate. 2-Phospho-D-glycerate <=> Phosphoenolpyruvate + H2O (R00658, EC 4.2.1.11). Catalysed by enolase 1/2/3: Taci_0321.
6) Phosphoenolpyruvate => Pyruvate. ATP + Pyruvate <=> ADP + Phosphoenolpyruvate (R00200, EC 2.7.1.40). Catalysed by pyruvate kinase: Taci_0833.

Reaction sequence 3
1) L-Aspartate => 4-Phospho-L-aspartate. ATP + L-Aspartate <=> ADP + 4-Phospho-L-aspartate (R00480, EC 2.7.2.4). Catalysed by aspartate kinase: Taci_1239.
2) 4-Phospho-L-aspartate => L-Aspartate 4-semialdehyde. L-Aspartate 4-semialdehyde + Orthophosphate + NADP+ <=> 4-Phospho-L-aspartate + NADPH + H+ (R02291, EC 1.2.1.11). Catalysed by aspartate-semialdehyde dehydrogenase: Taci_1238.
3) L-Aspartate 4-semialdehyde => L-Homoserine. L-Homoserine + NAD+ <=> L-Aspartate 4-semialdehyde + NADH + H+ (R01773, EC 1.1.1.3). Catalysed by homoserine dehydrogenase: Taci_0506. Alternatively: L-Homoserine + NADP+ <=> L-Aspartate 4-semialdehyde + NADPH + H+ (R01775, EC 1.1.1.3). Catalysed by homoserine dehydrogenase: Taci_0506.
4) L-Homoserine => O-Phospho-L-homoserine. ATP + L-Homoserine <=> ADP + O-Phospho-L-homoserine (R01771, EC 2.7.1.39). Catalysed by homoserine kinase: Taci_1240.
5) O-Phospho-L-homoserine => L-Threonine. O-Phospho-L-homoserine + H2O <=> L-Threonine + Orthophosphate (R01466, EC 4.2.3.1). Catalysed by threonine synthase: Taci_1241.

Reaction sequence 4
1) L-2-Aminoadipate => LysW-gamma-L-alpha-aminoadipate. L-2-Aminoadipate + alpha-Aminoadipate carrier protein LysW + ATP <=> LysW-gamma-L-alpha-aminoadipate + ADP + Orthophosphate (R09775, EC 6.3.2.43). Catalysed by [lysine-biosynthesis-protein LysW]---L-2-aminoadipate ligase: Taci_0444.
2) LysW-gamma-L-alpha-aminoadipate => LysW-gamma-L-alpha-aminoadipyl 6-phosphate. LysW-gamma-L-alpha-aminoadipate + ATP <=> LysW-gamma-L-alpha-aminoadipyl 6-phosphate + ADP (R09776, EC 2.7.2.17). Catalysed by [amino group carrier protein]-L-2-aminoadipate/L-glutamate 6-kinase: Taci_0449.
3) LysW-gamma-L-alpha-aminoadipyl 6-phosphate => LysW-gamma-L-alpha-aminoadipate 6-semialdehyde. LysW-gamma-L-alpha-aminoadipyl 6-phosphate + NADPH + H+ <=> LysW-gamma-L-alpha-aminoadipate 6-semialdehyde + NADP+ + Orthophosphate (R09777, EC 1.2.1.103). Catalysed by [amino group carrier protein]-6-phospho-L-2-aminoadipate/5-phospho-L-glutamate reductase: Taci_0448.
4) LysW-gamma-L-alpha-aminoadipate 6-semialdehyde => LysW-gamma-L-lysine. LysW-gamma-L-alpha-aminoadipate 6-semialdehyde + L-Glutamate <=> LysW-gamma-L-lysine + 2-Oxoglutarate (R09778, EC 2.6.1.118). Catalysed by [amino-group carrier protein]-gamma-(L-lysyl/L-ornithyl)-L-glutamate aminotransferase: Taci_0450.
5) LysW-gamma-L-lysine => L-Lysine. LysW-gamma-L-lysine + H2O <=> L-Lysine + alpha-Aminoadipate carrier protein LysW (R09779, EC 3.5.1.130). Catalysed by [amino group carrier protein]-lysine/ornithine hydrolase: Taci_0451.

Reaction sequence 5
1) Carbamoyl phosphate + L-Ornithine => L-Citrulline. Carbamoyl phosphate + L-Ornithine <=> Orthophosphate + L-Citrulline (R01398, EC 2.1.3.3). Catalysed by ornithine carbamoyltransferase: Taci_0425, Taci_0930.
2) L-Citrulline + L-Aspartate => N-(L-Arginino)succinate. ATP + L-Citrulline + L-Aspartate <=> AMP + Diphosphate + N-(L-Arginino)succinate (R01954, EC 6.3.4.5). Catalysed by argininosuccinate synthase: Taci_0753.
3) N-(L-Arginino)succinate => L-Arginine + Fumarate. N-(L-Arginino)succinate <=> Fumarate + L-Arginine (R01086, EC 4.3.2.1). Catalysed by argininosuccinate lyase: Taci_1299.

Reaction sequence 6
1) L-Serine => O-Acetyl-L-serine. L-Serine + Acetyl-CoA <=> O-Acetyl-L-serine + CoA (R00586, EC 2.3.1.30). Catalysed by serine O-acetyltransferase: Taci_1733.
2) O-Acetyl-L-serine + Hydrogen sulfide => L-Cysteine. O-Acetyl-L-serine + Hydrogen sulfide <=> L-Cysteine + Acetate (R00897, EC 2.5.1.47). Catalysed by cysteine synthase: Taci_1734.

Reaction sequence 7 (genes listed for only part of it)
1) L-Aspartate => 4-Phospho-L-aspartate. Reaction R00480 (Taci_1239), as in step 1 of reaction sequence 3.
2) 4-Phospho-L-aspartate => L-Aspartate 4-semialdehyde. Reaction R02291 (Taci_1238), as in step 2 of reaction sequence 3.
3) L-Aspartate 4-semialdehyde => L-Homoserine. Reaction R01773 (Taci_0506), as in step 3 of reaction sequence 3. Alternatively: Reaction R01775 (Taci_0506), as in step 3 of reaction sequence 3.
4) L-Homoserine => O-Succinyl-L-homoserine. Succinyl-CoA + L-Homoserine <=> CoA + O-Succinyl-L-homoserine (R01777, EC 2.3.1.46). Catalysed by homoserine O-acetyltransferase/O-succinyltransferase: Taci_1505.
5) O-Succinyl-L-homoserine => L-Cystathionine. Reaction R03260. No gene is listed for this step.
6) From the product of step 3: L-Homoserine => O-Phospho-L-homoserine. Reaction R01771 (Taci_1240), as in step 4 of reaction sequence 3.
7) O-Phospho-L-homoserine => L-Cystathionine. Reaction R13363. No gene is listed for this step.
8) L-Cystathionine => L-Homocysteine. L-Cystathionine + H2O <=> L-Homocysteine + Ammonia + Pyruvate (R01286, EC 4.4.1.13). Catalysed by cysteine-S-conjugate beta-lyase: Taci_1423.
9) L-Homocysteine => L-Methionine. 5-Methyltetrahydrofolate + L-Homocysteine <=> Tetrahydrofolate + L-Methionine (R00946, EC 2.1.1.13). Catalysed by 5-methyltetrahydrofolate--homocysteine methyltransferase: Taci_0141.

Reaction sequence 8 (genes listed for only part of it)
1) 5-Phospho-alpha-D-ribose 1-diphosphate => 1-(5-Phospho-D-ribosyl)-ATP. 1-(5-Phospho-D-ribosyl)-ATP + Diphosphate <=> ATP + 5-Phospho-alpha-D-ribose 1-diphosphate (R01071, EC 2.4.2.17). Catalysed by ATP phosphoribosyltransferase: Taci_0227; ATP phosphoribosyltransferase regulatory subunit: Taci_0228.
2) 1-(5-Phospho-D-ribosyl)-ATP => Phosphoribosyl-AMP. 1-(5-Phospho-D-ribosyl)-ATP + H2O <=> Phosphoribosyl-AMP + Diphosphate (R04035, EC 3.6.1.31). Catalysed by phosphoribosyl-AMP cyclohydrolase / phosphoribosyl-ATP pyrophosphohydrolase: Taci_0222.
3) Phosphoribosyl-AMP => 5-(5-Phospho-D-ribosylaminoformimino)-1-(5-phosphoribosyl)-imidazole-4-carboxamide. Phosphoribosyl-AMP + H2O <=> 5-(5-Phospho-D-ribosylaminoformimino)-1-(5-phosphoribosyl)-imidazole-4-carboxamide (R04037, EC 3.5.4.19). Catalysed by phosphoribosyl-AMP cyclohydrolase / phosphoribosyl-ATP pyrophosphohydrolase: Taci_0222.
4) 5-(5-Phospho-D-ribosylaminoformimino)-1-(5-phosphoribosyl)-imidazole-4-carboxamide <=> N-(5'-Phospho-D-1'-ribulosylformimino)-5-amino-1-(5''-phospho-D-ribosyl)-4-imidazolecarboxamide (R04640, EC 5.3.1.16). Catalysed by phosphoribosylformimino-5-aminoimidazole carboxamide ribotide isomerase: Taci_0224.
5) N-(5'-Phospho-D-1'-ribulosylformimino)-5-amino-1-(5''-phospho-D-ribosyl)-4-imidazolecarboxamide => D-erythro-1-(Imidazol-4-yl)glycerol 3-phosphate. N-(5'-Phospho-D-1'-ribulosylformimino)-5-amino-1-(5''-phospho-D-ribosyl)-4-imidazolecarboxamide + L-Glutamine <=> D-erythro-1-(Imidazol-4-yl)glycerol 3-phosphate + 1-(5'-Phosphoribosyl)-5-amino-4-imidazolecarboxamide + L-Glutamate (R04558, EC 4.3.2.10). Catalysed by imidazole glycerol-phosphate synthase subunit HisF: Taci_0223, Taci_0675; imidazole glycerol-phosphate synthase subunit HisH: Taci_0225, Taci_0674.
6) D-erythro-1-(Imidazol-4-yl)glycerol 3-phosphate => 3-(Imidazol-4-yl)-2-oxopropyl phosphate. D-erythro-1-(Imidazol-4-yl)glycerol 3-phosphate <=> 3-(Imidazol-4-yl)-2-oxopropyl phosphate + H2O (R03457, EC 4.2.1.19). Catalysed by imidazoleglycerol-phosphate dehydratase: Taci_0226.
7) 3-(Imidazol-4-yl)-2-oxopropyl phosphate => L-Histidinol phosphate. L-Histidinol phosphate + 2-Oxoglutarate <=> 3-(Imidazol-4-yl)-2-oxopropyl phosphate + L-Glutamate (R03243, EC 2.6.1.9). Catalysed by histidinol-phosphate aminotransferase: Taci_0230, Taci_0938, Taci_0978.
8) L-Histidinol phosphate => L-Histidinol. Reaction R03013. No gene is listed for this step.
9) L-Histidinol => L-Histidinal. Reaction R03012. No gene is listed for this step.
10) L-Histidinal => L-Histidine. Reaction R01163. No gene is listed for this step.

Reaction sequence 9 (genes listed for only part of it)
1) Phosphoenolpyruvate + D-Erythrose 4-phosphate => 2-Dehydro-3-deoxy-D-arabino-heptonate 7-phosphate. Phosphoenolpyruvate + D-Erythrose 4-phosphate + H2O <=> 2-Dehydro-3-deoxy-D-arabino-heptonate 7-phosphate + Orthophosphate (R01826, EC 2.5.1.54). Catalysed by 3-deoxy-7-phosphoheptulonate synthase: Taci_1639.
2) 2-Dehydro-3-deoxy-D-arabino-heptonate 7-phosphate => 3-Dehydroquinate. 2-Dehydro-3-deoxy-D-arabino-heptonate 7-phosphate <=> 3-Dehydroquinate + Orthophosphate (R03083, EC 4.2.3.4). Catalysed by shikimate kinase / 3-dehydroquinate synthase: Taci_1634.
3) 3-Dehydroquinate => 3-Dehydroshikimate. 3-Dehydroquinate <=> 3-Dehydroshikimate + H2O (R03084, EC 4.2.1.10). Catalysed by 3-dehydroquinate dehydratase II: Taci_1633.
4) 3-Dehydroshikimate => Shikimate. Reaction R02413. No gene is listed for this step.
5) Shikimate => Shikimate 3-phosphate. ATP + Shikimate <=> ADP + Shikimate 3-phosphate (R02412, EC 2.7.1.71). Catalysed by shikimate kinase / 3-dehydroquinate synthase: Taci_1634.
6) Shikimate 3-phosphate => 5-O-(1-Carboxyvinyl)-3-phosphoshikimate. Phosphoenolpyruvate + Shikimate 3-phosphate <=> Orthophosphate + 5-O-(1-Carboxyvinyl)-3-phosphoshikimate (R03460, EC 2.5.1.19). Catalysed by 3-phosphoshikimate 1-carboxyvinyltransferase: Taci_1637.
7) 5-O-(1-Carboxyvinyl)-3-phosphoshikimate => Chorismate. 5-O-(1-Carboxyvinyl)-3-phosphoshikimate <=> Chorismate + Orthophosphate (R01714, EC 4.2.3.5). Catalysed by chorismate synthase: Taci_1635.

Reaction sequence 10 (genes listed for only part of it)
1) L-Aspartate => 4-Phospho-L-aspartate. Reaction R00480 (Taci_1239), as in step 1 of reaction sequence 3.
2) 4-Phospho-L-aspartate => L-Aspartate 4-semialdehyde. Reaction R02291 (Taci_1238), as in step 2 of reaction sequence 3.
3) L-Aspartate 4-semialdehyde => (2S,4S)-4-Hydroxy-2,3,4,5-tetrahydrodipicolinate. Reaction R10147. No gene is listed for this step.
4) (2S,4S)-4-Hydroxy-2,3,4,5-tetrahydrodipicolinate => 2,3,4,5-Tetrahydrodipicolinate. 2,3,4,5-Tetrahydrodipicolinate + NAD+ + H2O <=> (2S,4S)-4-Hydroxy-2,3,4,5-tetrahydrodipicolinate + NADH + H+ (R04198, EC 1.17.1.8). Catalysed by 4-hydroxy-tetrahydrodipicolinate reductase: Taci_1593. Alternatively: 2,3,4,5-Tetrahydrodipicolinate + NADP+ + H2O <=> (2S,4S)-4-Hydroxy-2,3,4,5-tetrahydrodipicolinate + NADPH + H+ (R04199, EC 1.17.1.8). Catalysed by 4-hydroxy-tetrahydrodipicolinate reductase: Taci_1593.
5) 2,3,4,5-Tetrahydrodipicolinate => N-Succinyl-2-L-amino-6-oxoheptanedioate. Reaction R04365. No gene is listed for this step.
6) N-Succinyl-2-L-amino-6-oxoheptanedioate => N-Succinyl-LL-2,6-diaminoheptanedioate. Reaction R04475. No gene is listed for this step.
7) N-Succinyl-LL-2,6-diaminoheptanedioate => LL-2,6-Diaminoheptanedioate. N-Succinyl-LL-2,6-diaminoheptanedioate + H2O <=> Succinate + LL-2,6-Diaminoheptanedioate (R02734, EC 3.5.1.18). Catalysed by succinyl-diaminopimelate desuccinylase: Taci_0641.
8) LL-2,6-Diaminoheptanedioate <=> meso-2,6-Diaminoheptanedioate (R02735, EC 5.1.1.7). Catalysed by diaminopimelate epimerase: Taci_0063.
9) meso-2,6-Diaminoheptanedioate => L-Lysine. Reaction R00451. No gene is listed for this step.

Reaction sequence 11 (genes listed for only part of it)
1) D-Fructose 6-phosphate + D-Glyceraldehyde 3-phosphate <=> D-Erythrose 4-phosphate + D-Xylulose 5-phosphate (R01067, EC 2.2.1.1). Catalysed by transketolase: Taci_0485, Taci_0486, Taci_1130.
2) D-Erythrose 4-phosphate + D-Fructose 6-phosphate <=> Sedoheptulose 7-phosphate + D-Glyceraldehyde 3-phosphate. Sedoheptulose 7-phosphate + D-Glyceraldehyde 3-phosphate <=> D-Erythrose 4-phosphate + D-Fructose 6-phosphate (R08575, EC 2.2.1.2). Catalysed by transaldolase: Taci_1253.
3) Sedoheptulose 7-phosphate + D-Glyceraldehyde 3-phosphate <=> D-Ribose 5-phosphate + D-Xylulose 5-phosphate (R01641, EC 2.2.1.1). Catalysed by transketolase: Taci_0485, Taci_0486, Taci_1130.
4) D-Xylulose 5-phosphate <=> D-Ribulose 5-phosphate. D-Ribulose 5-phosphate <=> D-Xylulose 5-phosphate (R01529, EC 5.1.3.1). Catalysed by ribulose-phosphate 3-epimerase: Taci_1664.
5) D-Ribulose 5-phosphate <=> D-Ribose 5-phosphate. Reaction R01056. No gene is listed for this step.

Reaction sequence 12 (genes listed for only part of it)
1) L-Glutamate => LysW-L-glutamate. Reaction R10929. No gene is listed for this step.
2) LysW-L-glutamate => LysW-L-glutamyl 5-phosphate. LysW-L-glutamate + ATP <=> LysW-L-glutamyl 5-phosphate + ADP (R10930, EC 2.7.2.19). Catalysed by [amino group carrier protein]-L-2-aminoadipate/L-glutamate 6-kinase: Taci_0449.
3) LysW-L-glutamyl 5-phosphate => LysW-L-glutamate 5-semialdehyde. LysW-L-glutamyl 5-phosphate + NADPH + H+ <=> LysW-L-glutamate 5-semialdehyde + NADP+ + Orthophosphate (R10931, EC 1.2.1.106). Catalysed by [amino group carrier protein]-6-phospho-L-2-aminoadipate/5-phospho-L-glutamate reductase: Taci_0448.
4) LysW-L-glutamate 5-semialdehyde => LysW-L-ornithine. LysW-L-glutamate 5-semialdehyde + L-Glutamate <=> LysW-L-ornithine + 2-Oxoglutarate (R10932, EC 2.6.1.-). Catalysed by [amino-group carrier protein]-gamma-(L-lysyl/L-ornithyl)-L-glutamate aminotransferase: Taci_0450.
5) LysW-L-ornithine => L-Ornithine. LysW-L-ornithine + H2O <=> L-Ornithine + alpha-Aminoadipate carrier protein LysW (R10933, EC 3.5.1.132). Catalysed by [amino group carrier protein]-lysine/ornithine hydrolase: Taci_0451.

Reaction sequence 13 (genes listed for only part of it)
1) Pyruvate => (R)-2-Methylmalate. Reaction R07399. No gene is listed for this step.
2) (R)-2-Methylmalate => 2-Methylmaleate. (R)-2-Methylmalate <=> 2-Methylmaleate + H2O (R03896, EC 4.2.1.35). Catalysed by 3-isopropylmalate/(R)-2-methylmalate dehydratase large subunit: Taci_1364, Taci_1366, Taci_1610; 3-isopropylmalate/(R)-2-methylmalate dehydratase small subunit: Taci_1365, Taci_1367, Taci_1611.
3) 2-Methylmaleate => D-erythro-3-Methylmalate. 2-Methylmaleate + H2O <=> D-erythro-3-Methylmalate (R03898, EC 4.2.1.35). Catalysed by 3-isopropylmalate/(R)-2-methylmalate dehydratase large subunit: Taci_1364, Taci_1366, Taci_1610; 3-isopropylmalate/(R)-2-methylmalate dehydratase small subunit: Taci_1365, Taci_1367, Taci_1611.
4) D-erythro-3-Methylmalate => 2-Oxobutanoate. 2-Oxobutanoate + CO2 + NADH + H+ <=> D-erythro-3-Methylmalate + NAD+ (R00994, EC 1.1.1.85). Catalysed by 3-isopropylmalate dehydrogenase: Taci_1368, Taci_1612.

Reaction sequence 14 (genes listed for only part of it)
1) D-Ribulose 5-phosphate + Formaldehyde <=> D-arabino-Hex-3-ulose 6-phosphate. Reaction R05338. No gene is listed for this step.
2) D-arabino-Hex-3-ulose 6-phosphate <=> D-Fructose 6-phosphate. Reaction R05339. No gene is listed for this step.
3) D-Fructose 6-phosphate <=> D-Fructose 1,6-bisphosphate. ATP + D-Fructose 6-phosphate <=> ADP + D-Fructose 1,6-bisphosphate (R00756, EC 2.7.1.11). Catalysed by 6-phosphofructokinase 1: Taci_1258; ATP-dependent phosphofructokinase / diphosphate-dependent phosphofructokinase: Taci_1743.
4) D-Fructose 1,6-bisphosphate <=> D-Glyceraldehyde 3-phosphate. D-Fructose 1,6-bisphosphate <=> Glycerone phosphate + D-Glyceraldehyde 3-phosphate (R01068, EC 4.1.2.13). Catalysed by fructose-bisphosphate aldolase, class II: Taci_0218; fructose-bisphosphate aldolase, class I: Taci_0152.

Reaction sequence 15 (genes listed for only part of it)
1) Oxaloacetate + Acetyl-CoA => Citrate. Reaction R00351. No gene is listed for this step.
2) Citrate => Isocitrate. Citrate <=> cis-Aconitate + H2O (R01325, EC 4.2.1.3). Catalysed by aconitate hydratase A / 2-methylisocitrate dehydratase: Taci_0020. Then: Isocitrate <=> cis-Aconitate + H2O (R01900, EC 4.2.1.3). Catalysed by aconitate hydratase A / 2-methylisocitrate dehydratase: Taci_0020. Alternatively: Citrate <=> Isocitrate (R01324, EC 4.2.1.3). Catalysed by aconitate hydratase A / 2-methylisocitrate dehydratase: Taci_0020.
3) Isocitrate => 2-Oxoglutarate. Isocitrate + NADP+ <=> Oxalosuccinate + NADPH + H+ (R01899, EC 1.1.1.42). Catalysed by isocitrate dehydrogenase: Taci_0021. Then: Oxalosuccinate <=> 2-Oxoglutarate + CO2 (R00268, EC 1.1.1.42). Catalysed by isocitrate dehydrogenase: Taci_0021. Alternatively: Isocitrate + NADP+ <=> 2-Oxoglutarate + CO2 + NADPH + H+ (R00267, EC 1.1.1.42). Catalysed by isocitrate dehydrogenase: Taci_0021.

Further reactions
- L-Threonine => 2-Oxobutanoate. L-Threonine <=> 2-Oxobutanoate + Ammonia (R00996, EC 4.3.1.19). Catalysed by threonine dehydratase: Taci_1720.
- L-Methionine => S-Adenosyl-L-methionine. Orthophosphate + Diphosphate + S-Adenosyl-L-methionine <=> ATP + L-Methionine + H2O (R00177, EC 2.5.1.6). Catalysed by S-adenosylmethionine synthetase: Taci_0660.
- Indoleglycerol phosphate => L-Tryptophan. L-Serine + Indoleglycerol phosphate <=> L-Tryptophan + D-Glyceraldehyde 3-phosphate + H2O (R02722, EC 4.2.1.20). Catalysed by tryptophan synthase beta chain: Taci_0101.
- (S)-1-Pyrroline-5-carboxylate => L-Proline. L-Proline + NADP+ <=> (S)-1-Pyrroline-5-carboxylate + NADPH + H+ (R01251, EC 1.5.1.2). Catalysed by pyrroline-5-carboxylate reductase: Taci_0568.
- O-Phospho-L-serine => L-Serine. O-Phospho-L-serine + H2O <=> L-Serine + Orthophosphate (R00582, EC 3.1.3.3). Catalysed by phosphoserine phosphatase: Taci_0911.
- Phenylpyruvate => L-Phenylalanine. L-Phenylalanine + 2-Oxoglutarate <=> Phenylpyruvate + L-Glutamate (R00694, EC 2.6.1.1, 2.6.1.9). Catalysed by aspartate aminotransferase: Taci_0746; histidinol-phosphate aminotransferase: Taci_0230, Taci_0938, Taci_0978.
- Prephenate => 3-(4-Hydroxyphenyl)pyruvate. Prephenate + NAD+ <=> 3-(4-Hydroxyphenyl)pyruvate + CO2 + NADH + H+ (R01728, EC 1.3.1.12). Catalysed by prephenate dehydrogenase: Taci_1638.
- 3-(4-Hydroxyphenyl)pyruvate => L-Tyrosine. L-Tyrosine + 2-Oxoglutarate <=> 3-(4-Hydroxyphenyl)pyruvate + L-Glutamate (R00734, EC 2.6.1.1, 2.6.1.9). Catalysed by aspartate aminotransferase: Taci_0746; histidinol-phosphate aminotransferase: Taci_0230, Taci_0938, Taci_0978.
- D-Ribose 5-phosphate => 5-Phospho-alpha-D-ribose 1-diphosphate. ATP + D-Ribose 5-phosphate <=> AMP + 5-Phospho-alpha-D-ribose 1-diphosphate (R01049, EC 2.7.6.1). Catalysed by ribose-phosphate pyrophosphokinase: Taci_1075.
- 3-Methyl-2-oxobutanoic acid => alpha-Isopropylmalate. alpha-Isopropylmalate + CoA <=> Acetyl-CoA + 3-Methyl-2-oxobutanoic acid + H2O (R01213, EC 2.3.3.13). Catalysed by 2-isopropylmalate synthase: Taci_1609.
- alpha-Isopropylmalate => (2R,3S)-3-Isopropylmalate. (2R,3S)-3-Isopropylmalate <=> alpha-Isopropylmalate (R10170, EC 4.2.1.33). Catalysed by 3-isopropylmalate/(R)-2-methylmalate dehydratase large subunit: Taci_1364, Taci_1366, Taci_1610; 3-isopropylmalate/(R)-2-methylmalate dehydratase small subunit: Taci_1365, Taci_1367, Taci_1611.
- (2R,3S)-3-Isopropylmalate => 4-Methyl-2-oxopentanoate. (2R,3S)-3-Isopropylmalate + NAD+ <=> 4-Methyl-2-oxopentanoate + CO2 + NADH + H+ (R10052, EC 1.1.1.85). Catalysed by 3-isopropylmalate dehydrogenase: Taci_1368, Taci_1612.
- L-Aspartate <=> Oxaloacetate. L-Aspartate + 2-Oxoglutarate <=> Oxaloacetate + L-Glutamate (R00355, EC 2.6.1.1). Catalysed by aspartate aminotransferase: Taci_0746.
- L-Glutamate => L-Glutamine. ATP + L-Glutamate + Ammonia <=> ADP + Orthophosphate + L-Glutamine (R00253, EC 6.3.1.2). Catalysed by glutamine synthetase: Taci_1272, Taci_1547.
- L-Glutamine => L-Glutamate. 2 L-Glutamate + NADP+ <=> L-Glutamine + 2-Oxoglutarate + NADPH + H+ (R00114, EC 1.4.1.13). Catalysed by glutamate synthase (NADPH) small chain: Taci_1111.
- L-Threonine <=> Glycine. L-Threonine <=> Glycine + Acetaldehyde (R00751, EC 4.1.2.48). Catalysed by threonine aldolase: Taci_1535.
- Glycine <=> L-Serine. 5,10-Methylenetetrahydrofolate + Glycine + H2O <=> Tetrahydrofolate + L-Serine (R00945, EC 2.1.2.1). Catalysed by glycine hydroxymethyltransferase: Taci_1389.
- L-Serine => Pyruvate. L-Serine <=> Pyruvate + Ammonia (R00220, EC 4.3.1.17, 4.3.1.19). Catalysed by L-serine dehydratase: Taci_0266, Taci_0267, Taci_1548; threonine dehydratase: Taci_1720.
- (S)-1-Pyrroline-5-carboxylate => L-Proline. L-Proline + NAD+ <=> (S)-1-Pyrroline-5-carboxylate + NADH + H+ (R01248, EC 1.5.1.2). Catalysed by pyrroline-5-carboxylate reductase: Taci_0568.
- O-Phospho-L-serine => L-Cysteine. O-Phospho-L-serine + Hydrogen sulfide <=> L-Cysteine + Orthophosphate (R07274, EC 2.5.1.47). Catalysed by cysteine synthase: Taci_1734.
- L-Leucine <=> 4-Methyl-2-oxopentanoate. L-Leucine + 2-Oxoglutarate <=> 4-Methyl-2-oxopentanoate + L-Glutamate (R01090, EC 2.6.1.42). Catalysed by branched-chain amino acid aminotransferase: Taci_0257, Taci_1615.

The pathway described above: Biosynthesis of amino acids - Thermanaerovibrio acidaminovorans
KEGG pathway tai01230
Class: Pathway map

This map presents a modular architecture of the biosynthesis pathways of twenty amino acids, which may be viewed as consisting of the core part and its extensions. The core part is the KEGG module for conversion of three-carbon compounds from glyceraldehyde-3P to pyruvate, together with the pathways around serine and glycine. This KEGG module is the most conserved one in the KEGG MODULE database and is found in almost all the completely sequenced genomes. The extensions are the pathways containing the reaction modules RM001, RM033, RM032, and RM002 for biosynthesis of branched-chain amino acids (left) and basic amino acids (bottom), and the pathways for biosynthesis of histidine and aromatic amino acids (top right). It is interesting to note that the so-called essential amino acids that cannot be synthesized in human and other organisms generally appear in these extensions. Furthermore, the bottom extension of basic amino acids appears to be most divergent containing multiple pathways for lysine biosynthesis and multiple gene sets for arginine biosynthesis.

Modules complete in this genome
- Valine/isoleucine biosynthesis, pyruvate => valine / 2-oxobutanoate => isoleucine (M00019)
- Cysteine biosynthesis, serine => cysteine (M00021)
- Lysine biosynthesis, mediated by LysW, 2-aminoadipate => lysine (M00031)
- Glycolysis, core module involving three-carbon compounds (M00002)
- PRPP biosynthesis, ribose-5P => PRPP (M00005)
- Threonine biosynthesis, aspartate => homoserine => threonine (M00018)
- Isoleucine biosynthesis, threonine => 2-oxobutanoate => isoleucine (M00570)
- Leucine biosynthesis, 2-oxoisovalerate => 2-oxoisocaproate (M00432)
- Arginine biosynthesis, ornithine => arginine (M00844)
